# Sulfur cycle - Thermospira aquatica
KEGG pathway taqu01320
Organism: Thermospira aquatica (Prokaryotes > Bacteria > Spirochaetota > Thermospira)
Genes are placed on KEGG's reference pathway by orthology. The organism may not use every step.
Only part of this genome's gene assignments is listed here.
Class: Pathway map

[Assimilatory sulfate reduction, sulfate => H2S (module M00176, partly present)]
1. Sulfate => Adenylyl sulfate. ATP + Sulfate <=> Diphosphate + Adenylyl sulfate (R00529, EC 2.7.7.4). Catalysed by bifunctional enzyme CysN/CysC: KDW03_06880; sulfate adenylyltransferase subunit 2: KDW03_06885.
2. Adenylyl sulfate => 3'-Phosphoadenylyl sulfate. ATP + Adenylyl sulfate <=> ADP + 3'-Phosphoadenylyl sulfate (R00509, EC 2.7.1.25). Catalysed by bifunctional enzyme CysN/CysC: KDW03_06880.
3. 3'-Phosphoadenylyl sulfate => Sulfite. Thioredoxin + 3'-Phosphoadenylyl sulfate <=> Thioredoxin disulfide + Sulfite + Adenosine 3',5'-bisphosphate (R02021, EC 1.8.4.8). Catalysed by phosphoadenosine phosphosulfate reductase: KDW03_06905.
4. Sulfite => Hydrogen sulfide. Reaction R00858 or R00859.

[Further reactions]
Hydrogen sulfide => L-Cysteine. O-Acetyl-L-serine + Hydrogen sulfide <=> L-Cysteine + Acetate (R00897, EC 2.5.1.47). Catalysed by cysteine synthase: cysK (KDW03_04295), cysK (KDW03_06890).

[Modules complete in this genome]
Cysteine biosynthesis, serine => cysteine (M00021)
